One subsystem of AGORA2 Clostridium sp DL VIII, a genome-scale metabolic model of Clostridium sp DL VIII, version 2.01: 11 reactions and 12 genes.

1. 3-methyl-2-oxobutanoate hydroxymethyltransferase, EC 2.1.2.11
   3-methyl-2-oxobutanoate + H2O + 5,10-Methylenetetrahydrofolate → 2-Dehydropantoate + 5,6,7,8-Tetrahydrofolate  (cytosol)
   Genes: CDLVIII_RS16825
   MetaNetX MNXR3626

2. 2 dehydropantoate 2 reductase, EC 1.1.1.169
   2-Dehydropantoate + H+ + NADPH ⇌ NADP+ + (R)-Pantoate  (cytosol)
   Genes: CDLVIII_RS02645 or (CDLVIII_RS12020 or CDLVIII_RS19370 or CDLVIII_RS16095)
   MetaNetX MNXR1788

3. pantothenate synthase, EC 6.3.2.1
   beta-alanine + ATP + (R)-Pantoate → AMP + H+ + (R)-Pantothenate + Diphosphate  (cytosol)
   Genes: CDLVIII_RS16830
   MetaNetX MNXR4088

4. Pantothenate Kinase, EC 2.7.1.33
   ATP + (R)-Pantothenate → D-4-Phosphopantothenate + ADP + H+  (cytosol)
   Genes: CDLVIII_RS01845
   Rhea 16376; KEGG R03018; MetaNetX MNXR103050

5. Phosphopantothenate-Cysteine Ligase, EC 6.3.2.-, 6.3.2.5
   D-4-Phosphopantothenate + ATP + L-cysteine → N-((R)-4-Phosphopantothenoyl)-L-cysteine + AMP + H+ + Diphosphate  (cytosol)
   Genes: CDLVIII_RS08890
   Rhea 25159; KEGG R04230; MetaNetX MNXR103120

6. Phosphopantothenoylcysteine Decarboxylase, EC 4.1.1.36
   N-((R)-4-Phosphopantothenoyl)-L-cysteine + H+ → CO2 + Pantetheine 4-phosphate  (cytosol)
   Genes: CDLVIII_RS08890 and CDLVIII_RS08890
   Rhea 16796; KEGG R03269; MetaNetX MNXR103098

7. Phosphopantetheine Adenylyltransferase (Ec 2.7.7.3)
   ATP + H+ + Pantetheine 4-phosphate → Dephospho-CoA + Diphosphate  (cytosol)
   Genes: CDLVIII_RS08975
   MetaNetX MNXR4514

8. Dephospho Coenzyme A Kinase, EC 2.7.1.24
   ATP + Dephospho-CoA → ADP + CoA + H+  (cytosol)
   Genes: CDLVIII_RS06535
   Rhea 18248; KEGG R00130; MetaNetX MNXR97762

9. (R)-4-Phosphopantothenate:L-Cysteine Ligase Ec:6.3.2.5
   D-4-Phosphopantothenate + CTP + L-cysteine → N-((R)-4-Phosphopantothenoyl)-L-cysteine + CMP + H+ + Diphosphate  (cytosol)
   Genes: CDLVIII_RS08890
   MetaNetX MNXR4400

10. acyl-carrier protein synthase, EC 2.7.8.7
   apoprotein + CoA → acyl carrier protein + H+ + adenosine 3,5-bismonophosphate(4-)  (cytosol)
   Genes: CDLVIII_RS28430
   MetaNetX MNXR81542

11. [acyl-carrier-protein] phosphodiesterase, EC 3.1.4.14
   acyl carrier protein + H2O → apoprotein + H+ + Pantetheine 4-phosphate  (cytosol)
   Genes: CDLVIII_RS20370
   MetaNetX MNXR81549

Genes: CDLVIII_RS28430, CDLVIII_RS20370, CDLVIII_RS06535, CDLVIII_RS02645, CDLVIII_RS12020, CDLVIII_RS19370, CDLVIII_RS16095, CDLVIII_RS16825, CDLVIII_RS16830, CDLVIII_RS01845, CDLVIII_RS08890, CDLVIII_RS08975

Subsystem: CoA synthesis